refData_noConstraints (opencobra/cobratoolbox): Transport, extracellular (part 5 of 11)
Organism: Homo sapiens
1550 reactions and 255 genes.

- L-histidine [extracellular space] + L-phenylalanine [cytosol] -> L-phenylalanine [extracellular space] + L-histidine [cytosol]. Amino Acid-Polyamine-Organocation (APC) TCDB:2.A.3.8.15, encoded by SLC7A9. PMID 14770309, 14770310.
- Sodium [extracellular space] + L-tyrosine [extracellular space] + L-histidine [cytosol] -> Sodium [cytosol] + L-histidine [extracellular space] + L-tyrosine [cytosol]. Y+LAT2 Utilized transport, encoded by SLC7A6. PMID 14770309, 14770310.
- L-histidine [extracellular space] + L-tyrosine [cytosol] -> L-tyrosine [extracellular space] + L-histidine [cytosol]. Amino Acid-Polyamine-Organocation (APC) TCDB:2.A.3.8.15, encoded by SLC7A9. PMID 14770309, 14770310.
- Sodium [extracellular space] + L-leucine [extracellular space] + L-histidine [cytosol] -> Sodium [cytosol] + L-histidine [extracellular space] + L-leucine [cytosol]. Y+LAT2 Utilized transport, encoded by SLC7A6. PMID 14770309, 14770310.
- L-histidine [extracellular space] + L-leucine [cytosol] -> L-leucine [extracellular space] + L-histidine [cytosol]. Amino Acid-Polyamine-Organocation (APC) TCDB:2.A.3.8.15, encoded by SLC7A9. PMID 14770309, 14770310.
- Sodium [extracellular space] + L-proline [extracellular space] + L-histidine [cytosol] -> Sodium [cytosol] + L-histidine [extracellular space] + L-proline [cytosol]. Y+LAT2 Utilized transport, encoded by SLC7A6. PMID 14770309, 14770310.
- L-histidine [extracellular space] + L-proline [cytosol] -> L-proline [extracellular space] + L-histidine [cytosol]. Amino Acid-Polyamine-Organocation (APC) TCDB:2.A.3.8.15, encoded by SLC7A9. PMID 14770309, 14770310.
- Sodium [extracellular space] + L-valine [extracellular space] + L-histidine [cytosol] -> Sodium [cytosol] + L-histidine [extracellular space] + L-valine [cytosol]. Y+LAT2 Utilized transport, encoded by SLC7A6. PMID 14770309, 14770310.
- L-histidine [extracellular space] + L-valine [cytosol] -> L-valine [extracellular space] + L-histidine [cytosol]. Amino Acid-Polyamine-Organocation (APC) TCDB:2.A.3.8.15, encoded by SLC7A9. PMID 14770309, 14770310.
- Sodium [extracellular space] + L-threonine [extracellular space] + L-histidine [cytosol] -> Sodium [cytosol] + L-threonine [cytosol] + L-histidine [extracellular space]. Y+LAT2 Utilized transport, encoded by SLC7A6. PMID 14770309, 14770310.
- L-threonine [cytosol] + L-histidine [extracellular space] -> L-threonine [extracellular space] + L-histidine [cytosol]. Amino Acid-Polyamine-Organocation (APC) TCDB:2.A.3.8.15, encoded by SLC7A9. PMID 14770309, 14770310.
- Sodium [extracellular space] + L-homoserine [extracellular space] + L-histidine [cytosol] -> Sodium [cytosol] + L-histidine [extracellular space] + L-homoserine [cytosol]. Y+LAT2 Utilized transport, encoded by SLC7A6. PMID 14770309, 14770310.
- L-histidine [extracellular space] + L-isoleucine [cytosol] -> L-isoleucine [extracellular space] + L-histidine [cytosol]. Amino Acid-Polyamine-Organocation (APC) TCDB:2.A.3.8.15, encoded by SLC7A9. PMID 14770309, 14770310.
- Sodium [extracellular space] + L-isoleucine [extracellular space] + L-histidine [cytosol] -> Sodium [cytosol] + L-histidine [extracellular space] + L-isoleucine [cytosol]. Y+LAT2 Utilized transport, encoded by SLC7A6. PMID 14770309, 14770310.
- L-histidine [cytosol] <-> L-histidine [extracellular space]. Transport of L-Histidine by y+ transporter, encoded by SLC7A1. PMID 14770310, 12506130, 17494634, 18195088. ubiquitously expressed y+ transport system, mediates uniport transport of arginine, lysine, ornithine and histidine. (PMID:18195088). Located on the basolateral surface, mediates a bidirectional uniport transport of actionic amino acid and is Na+ independent (PMID: 17494634). Recon 1 contains the reactions but with irrversible form.
- H+ [cytosol] + Sodium [extracellular space] + L-histidine [extracellular space] <-> H+ [extracellular space] + Sodium [cytosol] + L-histidine [cytosol]. Transport of L-Histidine into the cell coupled with co-transport with Sodium and counter transport with proton by SNAT5 transporter., encoded by SLC38A5. PMID 12845534, 18195088. SNAT5 performs both symport with sodium and antiport with proton, for the net transport of neutral amino acid into the cell. Cellular localization has been reported in stomach, brain, liver, lung, small intestine, spleen, colon and kidney. (PMID: 12845534)
- L-serine [extracellular space] + L-isoleucine [cytosol] <-> L-serine [cytosol] + L-isoleucine [extracellular space]. Amino Acid-Polyamine-Organocation (APC) TCDB:2.A.3.8.1, encoded by SLC7A5. PMID 14770309, 14770310.
- Sodium [extracellular space] + L-isoleucine [extracellular space] -> Sodium [cytosol] + L-isoleucine [cytosol]. L-isoleucine transport in via sodium symport, encoded by (SLC6A14) or ((SLC6A19) and (CLTRN or ACE2)). PMID 11133652, 12719981.
- L-methionine [extracellular space] + L-isoleucine [cytosol] <-> L-methionine [cytosol] + L-isoleucine [extracellular space]. Amino Acid-Polyamine-Organocation (APC) TCDB:2.A.3.8.1, encoded by SLC7A5. PMID 14770309, 14770310.
- L-tryptophan [extracellular space] + L-isoleucine [cytosol] <-> L-isoleucine [extracellular space] + L-tryptophan [cytosol]. Amino Acid-Polyamine-Organocation (APC) TCDB:2.A.3.8.1, encoded by SLC7A5. PMID 14770309, 14770310.
- L-phenylalanine [extracellular space] + L-isoleucine [cytosol] <-> L-isoleucine [extracellular space] + L-phenylalanine [cytosol]. Amino Acid-Polyamine-Organocation (APC) TCDB:2.A.3.8.1, encoded by SLC7A5. PMID 14770309, 14770310.
- L-tyrosine [extracellular space] + L-isoleucine [cytosol] <-> L-isoleucine [extracellular space] + L-tyrosine [cytosol]. Amino Acid-Polyamine-Organocation (APC) TCDB:2.A.3.8.1, encoded by SLC7A5. PMID 14770309, 14770310.
- L-leucine [extracellular space] + L-isoleucine [cytosol] <-> L-isoleucine [extracellular space] + L-leucine [cytosol]. Amino Acid-Polyamine-Organocation (APC) TCDB:2.A.3.8.1, encoded by SLC7A5. PMID 14770309, 14770310.
- L-proline [extracellular space] + L-isoleucine [cytosol] <-> L-isoleucine [extracellular space] + L-proline [cytosol]. Amino Acid-Polyamine-Organocation (APC) TCDB:2.A.3.8.1, encoded by SLC7A5. PMID 14770309, 14770310.
- L-valine [extracellular space] + L-isoleucine [cytosol] <-> L-isoleucine [extracellular space] + L-valine [cytosol]. Amino Acid-Polyamine-Organocation (APC) TCDB:2.A.3.8.1, encoded by SLC7A5. PMID 14770309, 14770310.
- L-threonine [extracellular space] + L-isoleucine [cytosol] <-> L-threonine [cytosol] + L-isoleucine [extracellular space]. Amino Acid-Polyamine-Organocation (APC) TCDB:2.A.3.8.1, encoded by SLC7A5. PMID 14770309, 14770310.
- Sodium [extracellular space] + L-serine [cytosol] + L-isoleucine [extracellular space] -> Sodium [cytosol] + L-serine [extracellular space] + L-isoleucine [cytosol]. Y+LAT2 Utilized transport, encoded by SLC7A6. PMID 14770309, 14770310.
- Sodium [extracellular space] + L-serine [extracellular space] + L-isoleucine [cytosol] -> Sodium [cytosol] + L-serine [cytosol] + L-isoleucine [extracellular space]. Y+LAT2 Utilized transport, encoded by SLC7A6. PMID 14770309, 14770310.
- Sodium [extracellular space] + L-methionine [cytosol] + L-isoleucine [extracellular space] -> Sodium [cytosol] + L-methionine [extracellular space] + L-isoleucine [cytosol]. Y+LAT2 Utilized transport, encoded by SLC7A6. PMID 14770309, 14770310.
- Sodium [extracellular space] + L-methionine [extracellular space] + L-isoleucine [cytosol] -> Sodium [cytosol] + L-methionine [cytosol] + L-isoleucine [extracellular space]. Y+LAT2 Utilized transport, encoded by SLC7A6. PMID 14770309, 14770310.
- Sodium [extracellular space] + L-isoleucine [extracellular space] + L-tryptophan [cytosol] -> Sodium [cytosol] + L-tryptophan [extracellular space] + L-isoleucine [cytosol]. Y+LAT2 Utilized transport, encoded by SLC7A6. PMID 14770309, 14770310.
- Sodium [extracellular space] + L-tryptophan [extracellular space] + L-isoleucine [cytosol] -> Sodium [cytosol] + L-isoleucine [extracellular space] + L-tryptophan [cytosol]. Y+LAT2 Utilized transport, encoded by SLC7A6. PMID 14770309, 14770310.
- Sodium [extracellular space] + L-isoleucine [extracellular space] + L-phenylalanine [cytosol] -> Sodium [cytosol] + L-phenylalanine [extracellular space] + L-isoleucine [cytosol]. Y+LAT2 Utilized transport, encoded by SLC7A6. PMID 14770309, 14770310.
- Sodium [extracellular space] + L-phenylalanine [extracellular space] + L-isoleucine [cytosol] -> Sodium [cytosol] + L-isoleucine [extracellular space] + L-phenylalanine [cytosol]. Y+LAT2 Utilized transport, encoded by SLC7A6. PMID 14770309, 14770310.
- Sodium [extracellular space] + L-isoleucine [extracellular space] + L-tyrosine [cytosol] -> Sodium [cytosol] + L-tyrosine [extracellular space] + L-isoleucine [cytosol]. Y+LAT2 Utilized transport, encoded by SLC7A6. PMID 14770309, 14770310.
- Sodium [extracellular space] + L-tyrosine [extracellular space] + L-isoleucine [cytosol] -> Sodium [cytosol] + L-isoleucine [extracellular space] + L-tyrosine [cytosol]. Y+LAT2 Utilized transport, encoded by SLC7A6. PMID 14770309, 14770310.
- Sodium [extracellular space] + L-isoleucine [extracellular space] + L-leucine [cytosol] -> Sodium [cytosol] + L-leucine [extracellular space] + L-isoleucine [cytosol]. Y+LAT2 Utilized transport, encoded by SLC7A6. PMID 14770309, 14770310.
- Sodium [extracellular space] + L-leucine [extracellular space] + L-isoleucine [cytosol] -> Sodium [cytosol] + L-isoleucine [extracellular space] + L-leucine [cytosol]. Y+LAT2 Utilized transport, encoded by SLC7A6. PMID 14770309, 14770310.
- Sodium [extracellular space] + L-isoleucine [extracellular space] + L-proline [cytosol] -> Sodium [cytosol] + L-proline [extracellular space] + L-isoleucine [cytosol]. Y+LAT2 Utilized transport, encoded by SLC7A6. PMID 14770309, 14770310.
- Sodium [extracellular space] + L-proline [extracellular space] + L-isoleucine [cytosol] -> Sodium [cytosol] + L-isoleucine [extracellular space] + L-proline [cytosol]. Y+LAT2 Utilized transport, encoded by SLC7A6. PMID 14770309, 14770310.
- Sodium [extracellular space] + L-isoleucine [extracellular space] + L-valine [cytosol] -> Sodium [cytosol] + L-valine [extracellular space] + L-isoleucine [cytosol]. Y+LAT2 Utilized transport, encoded by SLC7A6. PMID 14770309, 14770310.
- Sodium [extracellular space] + L-valine [extracellular space] + L-isoleucine [cytosol] -> Sodium [cytosol] + L-isoleucine [extracellular space] + L-valine [cytosol]. Y+LAT2 Utilized transport, encoded by SLC7A6. PMID 14770309, 14770310.
- Sodium [extracellular space] + L-threonine [cytosol] + L-isoleucine [extracellular space] -> Sodium [cytosol] + L-threonine [extracellular space] + L-isoleucine [cytosol]. Y+LAT2 Utilized transport, encoded by SLC7A6. PMID 14770309, 14770310.
- Sodium [extracellular space] + L-threonine [extracellular space] + L-isoleucine [cytosol] -> Sodium [cytosol] + L-threonine [cytosol] + L-isoleucine [extracellular space]. Y+LAT2 Utilized transport, encoded by SLC7A6. PMID 14770309, 14770310.
- Sodium [extracellular space] + L-lysinium(1+) [cytosol] + L-isoleucine [extracellular space] -> Sodium [cytosol] + L-lysinium(1+) [extracellular space] + L-isoleucine [cytosol]. Y+LAT2 Utilized transport, encoded by SLC7A6. PMID 14770309, 14770310.
- L-lysinium(1+) [extracellular space] + L-isoleucine [cytosol] -> L-lysinium(1+) [cytosol] + L-isoleucine [extracellular space]. Amino Acid-Polyamine-Organocation (APC) TCDB:2.A.3.8.15, encoded by SLC7A9. PMID 14770309, 14770310.
- Sodium [extracellular space] + Ornithine [cytosol] + L-isoleucine [extracellular space] -> Sodium [cytosol] + Ornithine [extracellular space] + L-isoleucine [cytosol]. Y+LAT2 Utilized transport, encoded by SLC7A6. PMID 14770309, 14770310.
- Ornithine [extracellular space] + L-isoleucine [cytosol] -> Ornithine [cytosol] + L-isoleucine [extracellular space]. Amino Acid-Polyamine-Organocation (APC) TCDB:2.A.3.8.15, encoded by SLC7A9. PMID 14770309, 14770310.
- 2 Sodium [extracellular space] + Chloride [extracellular space] + L-isoleucine [extracellular space] -> 2 Sodium [cytosol] + Chloride [cytosol] + L-isoleucine [cytosol]. Transport of L-Isoleucine into the intestinal cells by ATB0 transporter, encoded by SLC6A14. PMID 18195088. ATB0 is both sodium and chloride coupled, with reaction stoichiometry 2Na+:1cl:1amino acid. The transporter is localted in the intestine, has a broad substrate specificity (both neutral and cationic amino acids), but is not involved in the transport of aspartate, glutamate and proline (PMID:18195088).
- L-isoleucine [extracellular space] + L-leucine [cytosol] -> L-leucine [extracellular space] + L-isoleucine [cytosol]. transport of L-Isoleucine by LAT1 in association with 4F2hc, across the apical surface of the memebranes., encoded by SLC7A5 and SLC3A2. PMID 19035290, 12634921, 11901210, 10958334. leucine is the only amino acid tested for efflux. Expressed in ovary, placenta, brain, spleen, testis, activated lymphocytes and some tumor cells. Functions as a antiport transport system (DOI 10.1016/j.cell.2009.01.02), requires heterodimerization with glycoprotein CD98 (Pflugers Arch-Eur J Physiol (2000) 440:503-512, DOI 10.1007/s004240000274, PMID: 10958334).
- Sodium [extracellular space] + L-serine [cytosol] + L-leucine [extracellular space] -> Sodium [cytosol] + L-serine [extracellular space] + L-leucine [cytosol]. Y+LAT2 Utilized transport, encoded by SLC7A6. PMID 14770309, 14770310.
- Sodium [extracellular space] + L-serine [extracellular space] + L-leucine [cytosol] -> Sodium [cytosol] + L-serine [cytosol] + L-leucine [extracellular space]. Y+LAT2 Utilized transport, encoded by SLC7A6. PMID 14770309, 14770310.
- Sodium [extracellular space] + L-methionine [cytosol] + L-leucine [extracellular space] -> Sodium [cytosol] + L-methionine [extracellular space] + L-leucine [cytosol]. Y+LAT2 Utilized transport, encoded by SLC7A6. PMID 14770309, 14770310.
- Sodium [extracellular space] + L-methionine [extracellular space] + L-leucine [cytosol] -> Sodium [cytosol] + L-methionine [cytosol] + L-leucine [extracellular space]. Y+LAT2 Utilized transport, encoded by SLC7A6. PMID 14770309, 14770310.
- Sodium [extracellular space] + L-leucine [extracellular space] + L-tryptophan [cytosol] -> Sodium [cytosol] + L-tryptophan [extracellular space] + L-leucine [cytosol]. Y+LAT2 Utilized transport, encoded by SLC7A6. PMID 14770309, 14770310.
- Sodium [extracellular space] + L-tryptophan [extracellular space] + L-leucine [cytosol] -> Sodium [cytosol] + L-leucine [extracellular space] + L-tryptophan [cytosol]. Y+LAT2 Utilized transport, encoded by SLC7A6. PMID 14770309, 14770310.
- Sodium [extracellular space] + L-leucine [extracellular space] + L-phenylalanine [cytosol] -> Sodium [cytosol] + L-phenylalanine [extracellular space] + L-leucine [cytosol]. Y+LAT2 Utilized transport, encoded by SLC7A6. PMID 14770309, 14770310.
- Sodium [extracellular space] + L-phenylalanine [extracellular space] + L-leucine [cytosol] -> Sodium [cytosol] + L-leucine [extracellular space] + L-phenylalanine [cytosol]. Y+LAT2 Utilized transport, encoded by SLC7A6. PMID 14770309, 14770310.
- Sodium [extracellular space] + L-leucine [extracellular space] + L-tyrosine [cytosol] -> Sodium [cytosol] + L-tyrosine [extracellular space] + L-leucine [cytosol]. Y+LAT2 Utilized transport, encoded by SLC7A6. PMID 14770309, 14770310.
- Sodium [extracellular space] + L-tyrosine [extracellular space] + L-leucine [cytosol] -> Sodium [cytosol] + L-leucine [extracellular space] + L-tyrosine [cytosol]. Y+LAT2 Utilized transport, encoded by SLC7A6. PMID 14770309, 14770310.
- Sodium [extracellular space] + L-leucine [extracellular space] + L-proline [cytosol] -> Sodium [cytosol] + L-proline [extracellular space] + L-leucine [cytosol]. Y+LAT2 Utilized transport, encoded by SLC7A6. PMID 14770309, 14770310.
- Sodium [extracellular space] + L-proline [extracellular space] + L-leucine [cytosol] -> Sodium [cytosol] + L-leucine [extracellular space] + L-proline [cytosol]. Y+LAT2 Utilized transport, encoded by SLC7A6. PMID 14770309, 14770310.
- Sodium [extracellular space] + L-leucine [extracellular space] + L-valine [cytosol] -> Sodium [cytosol] + L-valine [extracellular space] + L-leucine [cytosol]. Y+LAT2 Utilized transport, encoded by SLC7A6. PMID 14770309, 14770310.
- Sodium [extracellular space] + L-valine [extracellular space] + L-leucine [cytosol] -> Sodium [cytosol] + L-leucine [extracellular space] + L-valine [cytosol]. Y+LAT2 Utilized transport, encoded by SLC7A6. PMID 14770309, 14770310.
- Sodium [extracellular space] + L-threonine [cytosol] + L-leucine [extracellular space] -> Sodium [cytosol] + L-threonine [extracellular space] + L-leucine [cytosol]. Y+LAT2 Utilized transport, encoded by SLC7A6. PMID 14770309, 14770310.
- Sodium [extracellular space] + L-threonine [extracellular space] + L-leucine [cytosol] -> Sodium [cytosol] + L-threonine [cytosol] + L-leucine [extracellular space]. Y+LAT2 Utilized transport, encoded by SLC7A6. PMID 14770309, 14770310.
- Sodium [extracellular space] + L-lysinium(1+) [cytosol] + L-leucine [extracellular space] -> Sodium [cytosol] + L-lysinium(1+) [extracellular space] + L-leucine [cytosol]. Y+LAT2 Utilized transport, encoded by SLC7A6. PMID 14770309, 14770310.
- L-lysinium(1+) [extracellular space] + L-leucine [cytosol] -> L-lysinium(1+) [cytosol] + L-leucine [extracellular space]. Amino Acid-Polyamine-Organocation (APC) TCDB:2.A.3.8.15, encoded by SLC7A9. PMID 14770309, 14770310.
- Sodium [extracellular space] + Ornithine [cytosol] + L-leucine [extracellular space] -> Sodium [cytosol] + Ornithine [extracellular space] + L-leucine [cytosol]. Y+LAT2 Utilized transport, encoded by SLC7A6. PMID 14770309, 14770310.
- L-dopa [extracellular space] + L-leucine [cytosol] -> L-dopa [cytosol] + L-leucine [extracellular space]. transport of 3,4-Dihydroxy-L-phenylalanine by LAT1 in association with 4F2hc, across the apical surface of the memebranes., encoded by SLC7A5 and SLC3A2. PMID 19035290, 12634921, 11901210, 10958334. leucine is the only amino acid tested for efflux. Expressed in ovary, placenta, brain, spleen, testis, activated lymphocytes and some tumor cells. Functions as a antiport transport system (DOI 10.1016/j.cell.2009.01.02), requires heterodimerization with glycoprotein CD98 (Pflugers Arch-Eur J Physiol (2000) 440:503-512, DOI 10.1007/s004240000274, PMID: 10958334).
- 2 Sodium [extracellular space] + Chloride [extracellular space] + L-leucine [extracellular space] -> 2 Sodium [cytosol] + Chloride [cytosol] + L-leucine [cytosol]. Transport of L-Leucine into the intestinal cells by ATB0 transporter, encoded by SLC6A14. PMID 18195088. ATB0 is both sodium and chloride coupled, with reaction stoichiometry 2Na+:1cl:1amino acid. The transporter is localted in the intestine, has a broad substrate specificity (both neutral and cationic amino acids), but is not involved in the transport of aspartate, glutamate and proline (PMID:18195088).
- L-cystine [extracellular space] + L-leucine [cytosol] -> L-cystine [cytosol] + L-leucine [extracellular space]. transport of L-Cystine into the cell in exchange for L-Leucine by b0,+AT transporter at the apical surfaces of the membranes of small intestine and renal cells., encoded by SLC7A9 and SLC3A1. PMID 10958334, 19184091, 18195088, 11546643. sodium independant antiport transport system, exchanges di-basic amino acids into the cells and neutral amino acids out of the cell. Located on the apical surfaces of transporting epithelia. Cellular localization being small intestine, kidney (proximal tubule), lung, placenta, brain and thymus. Requires the heterodimerization with rBAT glycoprotein. (PMID: 10958334).
- L-leucine [extracellular space] + L-phenylalanine [cytosol] <-> L-phenylalanine [extracellular space] + L-leucine [cytosol]. Transport of L-Leucine into the cell and efflux of L-Phenylalanine out of the cell by LAT2 on the basolateral surfaces of kidney and intestine., encoded by SLC7A8 and SLC3A2. PMID 10574970, 18195088. higer affinity for small neutral amino acids that LAT1, functions as exchanger (antiport system), at the basolateral surface of memebranes in transporting epithelia. Localized in the proximal tubule of kidney, small intestine. Lesser expression in ivary, placenta and brain. Heterodimerization with CD-98 for traficking of the complex to the mebrane. (Pflugers Arch-Eur J Physiol (2000) 440:503-512 DOI 10.1007/s00420000274). LAT2 carries both influx and efflux of phenylalanine, leucine and isoleucine, hence such reactions are reversible.
- H2O + Leucylleucine <-> 2 L-leucine in the cytosol. hydrolysis of Leucylleucine in the small intestine for cellular uptake (EC 3.4.13), encoded by LAP3. PMID 1908238, 1931152. both pig(E.C. 3.4.11.5) and human (3.4.11.1) amino peptidase have similar amino acid sequence and catalytic properties (PMID: 1908238)
- Ornithine [extracellular space] + L-leucine [cytosol] -> Ornithine [cytosol] + L-leucine [extracellular space]. transport of L-Ornithine  into the cell in exchange for L-Leucine by b0,+AT transporter at the apical surfaces of the membranes of small intestine and renal cells., encoded by SLC7A9 and SLC3A1. PMID 10958334, 19184091, 18195088, 11546643. sodium independant antiport transport system, exchanges di-basic amino acids into the cells and neutral amino acids out of the cell. Located on the apical surfaces of transporting epithelia. Cellular localization being small intestine, kidney (proximal tubule), lung, placenta, brain and thymus. Requires the heterodimerization with rBAT glycoprotein. (PMID: 10958334).
- Ornithine [cytosol] + L-lysinium(1+) [extracellular space] <-> L-lysinium(1+) [cytosol] + Ornithine [extracellular space]. Y+LAT2 Utilized transport, encoded by SLC7A6. PMID 14770309, 14770310.
- Sodium [extracellular space] + L-serine [extracellular space] + L-lysinium(1+) [cytosol] -> Sodium [cytosol] + L-serine [cytosol] + L-lysinium(1+) [extracellular space]. Serine/Lysine Na-dependent exchange (Ser in), encoded by SLC7A7 and SLC3A1. PMID 14770310. SAB  see PMID 14770310
- Sodium [extracellular space] + L-lysinium(1+) [extracellular space] -> Sodium [cytosol] + L-lysinium(1+) [cytosol]. L-lysine transport in via sodium symport, encoded by (SLC6A14) or (SLC22A5). PMID 11133652, 12719981.
- Sodium [extracellular space] + L-lysinium(1+) [cytosol] + L-methionine [extracellular space] -> Sodium [cytosol] + L-lysinium(1+) [extracellular space] + L-methionine [cytosol]. Y+LAT2 Utilized transport, encoded by SLC7A6. PMID 14770309, 14770310.
- L-lysinium(1+) [extracellular space] -> L-lysinium(1+) [cytosol]. L-lysine transport via diffusion (extracellular to cytosol), encoded by (SLC7A1) or (SLC7A2) or (SLC38A4) or (SLC7A3). PMID 11342143, 11414754, 11591158, 11891586, 12049641, 1348489, 14770310, 7534987, 8954799.
- Sodium [extracellular space] + L-lysinium(1+) [cytosol] + L-tryptophan [extracellular space] -> Sodium [cytosol] + L-lysinium(1+) [extracellular space] + L-tryptophan [cytosol]. Y+LAT2 Utilized transport, encoded by SLC7A6. PMID 14770309, 14770310.
- L-serine [cytosol] + L-lysinium(1+) [extracellular space] -> L-serine [extracellular space] + L-lysinium(1+) [cytosol]. Amino Acid-Polyamine-Organocation (APC) TCDB:2.A.3.8.15, encoded by SLC7A9. PMID 14770309, 14770310.
- Sodium [extracellular space] + L-lysinium(1+) [cytosol] + L-phenylalanine [extracellular space] -> Sodium [cytosol] + L-lysinium(1+) [extracellular space] + L-phenylalanine [cytosol]. Y+LAT2 Utilized transport, encoded by SLC7A6. PMID 14770309, 14770310.
- L-lysinium(1+) [extracellular space] + L-methionine [cytosol] -> L-lysinium(1+) [cytosol] + L-methionine [extracellular space]. Amino Acid-Polyamine-Organocation (APC) TCDB:2.A.3.8.15, encoded by SLC7A9. PMID 14770309, 14770310.
- Sodium [extracellular space] + L-lysinium(1+) [cytosol] + L-tyrosine [extracellular space] -> Sodium [cytosol] + L-lysinium(1+) [extracellular space] + L-tyrosine [cytosol]. Y+LAT2 Utilized transport, encoded by SLC7A6. PMID 14770309, 14770310.
- L-lysinium(1+) [extracellular space] + L-tryptophan [cytosol] -> L-lysinium(1+) [cytosol] + L-tryptophan [extracellular space]. Amino Acid-Polyamine-Organocation (APC) TCDB:2.A.3.8.15, encoded by SLC7A9. PMID 14770309, 14770310.
- Sodium [extracellular space] + L-lysinium(1+) [cytosol] + L-proline [extracellular space] -> Sodium [cytosol] + L-lysinium(1+) [extracellular space] + L-proline [cytosol]. Y+LAT2 Utilized transport, encoded by SLC7A6. PMID 14770309, 14770310.
- L-lysinium(1+) [extracellular space] + L-phenylalanine [cytosol] -> L-lysinium(1+) [cytosol] + L-phenylalanine [extracellular space]. Amino Acid-Polyamine-Organocation (APC) TCDB:2.A.3.8.15, encoded by SLC7A9. PMID 14770309, 14770310.
- Sodium [extracellular space] + L-lysinium(1+) [cytosol] + L-valine [extracellular space] -> Sodium [cytosol] + L-lysinium(1+) [extracellular space] + L-valine [cytosol]. Y+LAT2 Utilized transport, encoded by SLC7A6. PMID 14770309, 14770310.
- L-lysinium(1+) [extracellular space] + L-tyrosine [cytosol] -> L-lysinium(1+) [cytosol] + L-tyrosine [extracellular space]. Amino Acid-Polyamine-Organocation (APC) TCDB:2.A.3.8.15, encoded by SLC7A9. PMID 14770309, 14770310.
- Sodium [extracellular space] + L-threonine [extracellular space] + L-lysinium(1+) [cytosol] -> Sodium [cytosol] + L-threonine [cytosol] + L-lysinium(1+) [extracellular space]. Y+LAT2 Utilized transport, encoded by SLC7A6. PMID 14770309, 14770310.
- L-lysinium(1+) [extracellular space] + L-proline [cytosol] -> L-lysinium(1+) [cytosol] + L-proline [extracellular space]. Amino Acid-Polyamine-Organocation (APC) TCDB:2.A.3.8.15, encoded by SLC7A9. PMID 14770309, 14770310.
- H+ [extracellular space] + L-proline [extracellular space] <-> H+ [cytosol] + L-proline [cytosol]. L-proline reversible transport via proton symport, encoded by SLC36A2 or SLC36A1. PMID 11390972, 11959859.
- L-serine [extracellular space] + L-proline [cytosol] <-> L-serine [cytosol] + L-proline [extracellular space]. Amino Acid-Polyamine-Organocation (APC) TCDB:2.A.3.8.1, encoded by SLC7A5. PMID 14770309, 14770310.
- Sodium [extracellular space] + L-proline [extracellular space] -> Sodium [cytosol] + L-proline [cytosol]. Na+/Proline-L symporter, encoded by (SLC38A4) or (SLC38A1) or (SLC38A2) or ((SLC6A19) and (CLTRN or ACE2)). PMID 10747860, 10891391, 10930503, 11325958, 11342143, 11414754.
- L-methionine [extracellular space] + L-proline [cytosol] <-> L-methionine [cytosol] + L-proline [extracellular space]. Amino Acid-Polyamine-Organocation (APC) TCDB:2.A.3.8.1, encoded by SLC7A5. PMID 14770309, 14770310.
- L-methionine [extracellular space] <-> L-methionine [cytosol]. L-methionine transport via diffusion (extracellular to cytosol), encoded by (SLC43A1) or (SLC43A2). PMID 12930836, 14624363, 15659399.
- L-serine [extracellular space] + L-methionine [cytosol] <-> L-serine [cytosol] + L-methionine [extracellular space]. Amino Acid-Polyamine-Organocation (APC) TCDB:2.A.3.8.1, encoded by SLC7A5. PMID 14770309, 14770310.
- Sodium [extracellular space] + L-methionine [extracellular space] -> Sodium [cytosol] + L-methionine [cytosol]. L-methionine transport in via sodium symport, encoded by (SLC38A1) or (SLC6A14) or (SLC38A2) or (SLC22A5) or ((SLC6A19) and (CLTRN or ACE2)). PMID 10747860, 10891391, 10930503, 11325958.
- L-methionine [extracellular space] + L-tryptophan [cytosol] <-> L-methionine [cytosol] + L-tryptophan [extracellular space]. Amino Acid-Polyamine-Organocation (APC) TCDB:2.A.3.8.1, encoded by SLC7A5. PMID 14770309, 14770310.
- L-methionine [extracellular space] + L-phenylalanine [cytosol] <-> L-methionine [cytosol] + L-phenylalanine [extracellular space]. Amino Acid-Polyamine-Organocation (APC) TCDB:2.A.3.8.1, encoded by SLC7A5. PMID 14770309, 14770310.
- L-methionine [extracellular space] + L-tyrosine [cytosol] <-> L-methionine [cytosol] + L-tyrosine [extracellular space]. Amino Acid-Polyamine-Organocation (APC) TCDB:2.A.3.8.1, encoded by SLC7A5. PMID 14770309, 14770310.
- L-methionine [extracellular space] + L-valine [cytosol] <-> L-methionine [cytosol] + L-valine [extracellular space]. Amino Acid-Polyamine-Organocation (APC) TCDB:2.A.3.8.1, encoded by SLC7A5. PMID 14770309, 14770310.
- L-threonine [cytosol] + L-methionine [extracellular space] <-> L-threonine [extracellular space] + L-methionine [cytosol]. Amino Acid-Polyamine-Organocation (APC) TCDB:2.A.3.8.1, encoded by SLC7A5. PMID 14770309, 14770310.
- Sodium [extracellular space] + L-serine [extracellular space] + L-methionine [cytosol] -> Sodium [cytosol] + L-serine [cytosol] + L-methionine [extracellular space]. Y+LAT2 Utilized transport, encoded by SLC7A6. PMID 14770309, 14770310.
- Sodium [extracellular space] + L-serine [cytosol] + L-methionine [extracellular space] -> Sodium [cytosol] + L-serine [extracellular space] + L-methionine [cytosol]. Y+LAT2 Utilized transport, encoded by SLC7A6. PMID 14770309, 14770310.
- Sodium [extracellular space] + L-methionine [cytosol] + L-tryptophan [extracellular space] -> Sodium [cytosol] + L-methionine [extracellular space] + L-tryptophan [cytosol]. Y+LAT2 Utilized transport, encoded by SLC7A6. PMID 14770309, 14770310.
- Sodium [extracellular space] + L-methionine [extracellular space] + L-tryptophan [cytosol] -> Sodium [cytosol] + L-methionine [cytosol] + L-tryptophan [extracellular space]. Y+LAT2 Utilized transport, encoded by SLC7A6. PMID 14770309, 14770310.
- Sodium [extracellular space] + L-methionine [cytosol] + L-phenylalanine [extracellular space] -> Sodium [cytosol] + L-methionine [extracellular space] + L-phenylalanine [cytosol]. Y+LAT2 Utilized transport, encoded by SLC7A6. PMID 14770309, 14770310.
- Sodium [extracellular space] + L-methionine [extracellular space] + L-phenylalanine [cytosol] -> Sodium [cytosol] + L-methionine [cytosol] + L-phenylalanine [extracellular space]. Y+LAT2 Utilized transport, encoded by SLC7A6. PMID 14770309, 14770310.
- Sodium [extracellular space] + L-methionine [cytosol] + L-tyrosine [extracellular space] -> Sodium [cytosol] + L-methionine [extracellular space] + L-tyrosine [cytosol]. Y+LAT2 Utilized transport, encoded by SLC7A6. PMID 14770309, 14770310.
- Sodium [extracellular space] + L-methionine [extracellular space] + L-tyrosine [cytosol] -> Sodium [cytosol] + L-methionine [cytosol] + L-tyrosine [extracellular space]. Y+LAT2 Utilized transport, encoded by SLC7A6. PMID 14770309, 14770310.
- Sodium [extracellular space] + L-methionine [cytosol] + L-proline [extracellular space] -> Sodium [cytosol] + L-methionine [extracellular space] + L-proline [cytosol]. Y+LAT2 Utilized transport, encoded by SLC7A6. PMID 14770309, 14770310.
- Sodium [extracellular space] + L-methionine [extracellular space] + L-proline [cytosol] -> Sodium [cytosol] + L-methionine [cytosol] + L-proline [extracellular space]. Y+LAT2 Utilized transport, encoded by SLC7A6. PMID 14770309, 14770310.
- Sodium [extracellular space] + L-methionine [cytosol] + L-valine [extracellular space] -> Sodium [cytosol] + L-methionine [extracellular space] + L-valine [cytosol]. Y+LAT2 Utilized transport, encoded by SLC7A6. PMID 14770309, 14770310.
- Sodium [extracellular space] + L-methionine [extracellular space] + L-valine [cytosol] -> Sodium [cytosol] + L-methionine [cytosol] + L-valine [extracellular space]. Y+LAT2 Utilized transport, encoded by SLC7A6. PMID 14770309, 14770310.
- Sodium [extracellular space] + L-threonine [extracellular space] + L-methionine [cytosol] -> Sodium [cytosol] + L-threonine [cytosol] + L-methionine [extracellular space]. Y+LAT2 Utilized transport, encoded by SLC7A6. PMID 14770309, 14770310.
- Sodium [extracellular space] + L-threonine [cytosol] + L-methionine [extracellular space] -> Sodium [cytosol] + L-threonine [extracellular space] + L-methionine [cytosol]. Y+LAT2 Utilized transport, encoded by SLC7A6. PMID 14770309, 14770310.
- L-methionine [cytosol] + Ornithine [extracellular space] -> Ornithine [cytosol] + L-methionine [extracellular space]. Amino Acid-Polyamine-Organocation (APC) TCDB:2.A.3.8.15, encoded by SLC7A9. PMID 14770309, 14770310.
- Sodium [extracellular space] + Ornithine [cytosol] + L-methionine [extracellular space] -> Sodium [cytosol] + L-methionine [cytosol] + Ornithine [extracellular space]. Y+LAT2 Utilized transport, encoded by SLC7A6. PMID 14770309, 14770310.
- Ornithine [extracellular space] -> Ornithine [cytosol]. ornithine transport via diffusion (extracellular to cytosol), encoded by (SLC7A2) or (SLC7A1) or (SLC7A3). PMID 11591158, 11891586, 12049641, 1348489, 14770310, 7534987, 8954799.
- Sodium [extracellular space] + Ornithine [cytosol] + L-serine [extracellular space] -> Sodium [cytosol] + L-serine [cytosol] + Ornithine [extracellular space]. Y+LAT2 Utilized transport, encoded by SLC7A6. PMID 14770309, 14770310.
- L-serine [cytosol] + Ornithine [extracellular space] -> Ornithine [cytosol] + L-serine [extracellular space]. Amino Acid-Polyamine-Organocation (APC) TCDB:2.A.3.8.15, encoded by SLC7A9. PMID 14770309, 14770310.
- Sodium [extracellular space] + Ornithine [cytosol] + L-tryptophan [extracellular space] -> Sodium [cytosol] + Ornithine [extracellular space] + L-tryptophan [cytosol]. Y+LAT2 Utilized transport, encoded by SLC7A6. PMID 14770309, 14770310.
- Ornithine [extracellular space] + L-tryptophan [cytosol] -> Ornithine [cytosol] + L-tryptophan [extracellular space]. Amino Acid-Polyamine-Organocation (APC) TCDB:2.A.3.8.15, encoded by SLC7A9. PMID 14770309, 14770310.
- Sodium [extracellular space] + Ornithine [cytosol] + L-phenylalanine [extracellular space] -> Sodium [cytosol] + Ornithine [extracellular space] + L-phenylalanine [cytosol]. Y+LAT2 Utilized transport, encoded by SLC7A6. PMID 14770309, 14770310.
- Ornithine [extracellular space] + L-phenylalanine [cytosol] -> Ornithine [cytosol] + L-phenylalanine [extracellular space]. Amino Acid-Polyamine-Organocation (APC) TCDB:2.A.3.8.15, encoded by SLC7A9. PMID 14770309, 14770310.
- Sodium [extracellular space] + Ornithine [cytosol] + L-tyrosine [extracellular space] -> Sodium [cytosol] + Ornithine [extracellular space] + L-tyrosine [cytosol]. Y+LAT2 Utilized transport, encoded by SLC7A6. PMID 14770309, 14770310.
- Ornithine [extracellular space] + L-tyrosine [cytosol] -> Ornithine [cytosol] + L-tyrosine [extracellular space]. Amino Acid-Polyamine-Organocation (APC) TCDB:2.A.3.8.15, encoded by SLC7A9. PMID 14770309, 14770310.
- Sodium [extracellular space] + Ornithine [cytosol] + L-proline [extracellular space] -> Sodium [cytosol] + Ornithine [extracellular space] + L-proline [cytosol]. Y+LAT2 Utilized transport, encoded by SLC7A6. PMID 14770309, 14770310.
- Ornithine [extracellular space] + L-proline [cytosol] -> Ornithine [cytosol] + L-proline [extracellular space]. Amino Acid-Polyamine-Organocation (APC) TCDB:2.A.3.8.15, encoded by SLC7A9. PMID 14770309, 14770310.
- Sodium [extracellular space] + Ornithine [cytosol] + L-valine [extracellular space] -> Sodium [cytosol] + Ornithine [extracellular space] + L-valine [cytosol]. Y+LAT2 Utilized transport, encoded by SLC7A6. PMID 14770309, 14770310.
- Ornithine [extracellular space] + L-valine [cytosol] -> Ornithine [cytosol] + L-valine [extracellular space]. Amino Acid-Polyamine-Organocation (APC) TCDB:2.A.3.8.15, encoded by SLC7A9. PMID 14770309, 14770310.
- Sodium [extracellular space] + Ornithine [cytosol] + L-threonine [extracellular space] -> Sodium [cytosol] + L-threonine [cytosol] + Ornithine [extracellular space]. Y+LAT2 Utilized transport, encoded by SLC7A6. PMID 14770309, 14770310.
- L-threonine [cytosol] + Ornithine [extracellular space] -> Ornithine [cytosol] + L-threonine [extracellular space]. Amino Acid-Polyamine-Organocation (APC) TCDB:2.A.3.8.15, encoded by SLC7A9. PMID 14770309, 14770310.
- Sodium [extracellular space] + L-serine [cytosol] + L-threonine [extracellular space] -> Sodium [cytosol] + L-serine [extracellular space] + L-threonine [cytosol]. L-serine/L-threonine Na-dependent exchange (Thr-L in), encoded by (SLC1A4) or (SLC1A5). PMID 14530974. SAB  see Kanai and Hediger 2004 (2003), PMID 14530974
- Sodium [extracellular space] + L-serine [extracellular space] -> Sodium [cytosol] + L-serine [cytosol]. L-serine via sodium symport, encoded by (SLC38A1) or (SLC6A14) or (SLC38A2) or (SLC38A4) or ((SLC6A19) and (CLTRN or ACE2)). PMID 10747860, 10891391, 10930503, 11325958, 11342143, 11414754.
- L-serine [cytosol] + L-cystine [extracellular space] -> L-serine [extracellular space] + L-cystine [cytosol]. L-cystine/glycine exchanger (cystine in), encoded by SLC3A1 and SLC7A9. PMID 14770310. SAB  see PMID 14770310
- Sodium [extracellular space] + L-serine [extracellular space] + L-threonine [cytosol] -> Sodium [cytosol] + L-serine [cytosol] + L-threonine [extracellular space]. L-serine/L-threonine Na-dependent exchange (Ser-L in), encoded by (SLC1A4) or (SLC1A5). PMID 14530974. SAB  see Kanai and Hediger 2004 (2003), PMID 14530974
- H+ [cytosol] + 2 Sodium [extracellular space] + L-serine [extracellular space] <-> H+ [extracellular space] + 2 Sodium [cytosol] + L-serine [cytosol]. Serine transport (Na, H coupled), encoded by SLC38A5. PMID 12845534. SAB based on PMID 12845534
- L-serine [extracellular space] + L-tryptophan [cytosol] <-> L-serine [cytosol] + L-tryptophan [extracellular space]. Amino Acid-Polyamine-Organocation (APC) TCDB:2.A.3.8.1, encoded by SLC7A5. PMID 14770309, 14770310.
- L-serine [extracellular space] + L-phenylalanine [cytosol] <-> L-serine [cytosol] + L-phenylalanine [extracellular space]. Amino Acid-Polyamine-Organocation (APC) TCDB:2.A.3.8.1, encoded by SLC7A5. PMID 14770309, 14770310.